# Tyrosine metabolism - Staphylococcus aureus subsp. aureus JKD6159 (CA-MRSA)
KEGG pathway suj00350
Organism: Staphylococcus aureus subsp. aureus JKD6159 (CA-MRSA) (Prokaryotes > Bacteria > Bacilli > Staphylococcus)
Genes are placed on KEGG's reference pathway by orthology. The organism may not use every step.
Class: Metabolism > Amino acid metabolism

Reactions:
* L-Tyrosine <=> 3-(4-Hydroxyphenyl)pyruvate. L-Tyrosine + 2-Oxoglutarate <=> 3-(4-Hydroxyphenyl)pyruvate + L-Glutamate (R00734, EC 2.6.1.9). Catalysed by histidinol-phosphate aminotransferase: hisC (SAA6159_00678), SAA6159_02574.
* 3,4-Dihydroxyphenylethyleneglycol <=> 3,4-Dihydroxymandelaldehyde. 3,4-Dihydroxyphenylethyleneglycol + NAD+ <=> 3,4-Dihydroxymandelaldehyde + NADH + H+ (R04880, EC 1.1.1.1). Catalysed by acetaldehyde dehydrogenase / alcohol dehydrogenase: adhE (SAA6159_00132); alcohol dehydrogenase, propanol-preferring: adhP (SAA6159_00562).
